# Phosphonate and phosphinate metabolism - Brucella abortus BER
KEGG pathway babs00440
Organism: Brucella abortus BER (Prokaryotes > Bacteria > Alphaproteobacteria > Brucella)
Derived from the reference map by orthology, which does not show that the pathway is active here.
Class: Metabolism > Metabolism of other amino acids

Natural products containing carbon-phosphorous bonds, so-called C-P compounds, are derivatives of phosphonate and phosphinate with substitution of alkyl group for hydrogen of phosphorus-hydrogen bonds. C-P compounds have been found in many organisms, but only protists and bacteria, mostly Actinobacteria, have biosynthetic capacity. A common reaction in the biosynthetic pathway is C-P bond forming reaction from phosphoenolpyruvate (PEP) to phosphonopyruvate (PnPy) catalyzed by PEP phosphomutase. 2-Aminoethylphosphonate (AEP) is the most abundant C-P compound in the natural world. AEP derivatives include phosphonoprotein, phosphonoglycan, and phosphonolipid. Other known C-P compounds are bioactive substances used in medicine (antibiotics) and agriculture (herbicide) such as fosfomycin, FR-33289, rhizocticin, and bialaphos.

## Reactions
* alpha-D-Ribose 1-methylphosphonate 5-triphosphate => alpha-D-Ribose 1-methylphosphonate 5-phosphate. alpha-D-Ribose 1-methylphosphonate 5-triphosphate + H2O <=> alpha-D-Ribose 1-methylphosphonate 5-phosphate + Diphosphate (R10186, EC 3.6.1.63). Catalysed by alpha-D-ribose 1-methylphosphonate 5-triphosphate diphosphatase: phnM (DK51_601).
* alpha-D-Ribose 1,2-cyclic phosphate 5-phosphate => D-Ribose 1,5-bisphosphate. alpha-D-Ribose 1,2-cyclic phosphate 5-phosphate + H2O <=> D-Ribose 1,5-bisphosphate (R10205, EC 3.1.4.55). Catalysed by phosphoribosyl 1,2-cyclic phosphate phosphodiesterase: DK51_471.
